Alternate Carbon source in an organism or community that the file does not name
Subsystem of 144 (SBRG/bigg_models), a genome-scale metabolic model of an organism or community that the file does not name. It holds 3 reactions and 5 genes.

- Phosphoenolpyruvate [cytosol] + D Galactosamine [periplasm] -> D Galactosamine 6 phosphate [cytosol] + Pyruvate [cytosol]. D Galactosamine transport via PEPPyr  periplasm, encoded by ECS88_3522 and ECS88_3526 and ECS88_3527 and ECS88_3528.
- H2O + D Galactosamine 6 phosphate -> Ammonium + D Tagatose 6 phosphate in the cytosol. N Acetyl D Galactosamine 6 phosphate isomerase (EC 3.5.99, 5.3.1.-), encoded by ECS88_3529.
- N Acetyl D galactosamine 6 phosphate + H2O -> Ammonium + D Galactosamine 6 phosphate in the cytosol. D Galactosamine 6 phosphate isomerase, encoded by ECS88_3529.

Genes: ECS88_3529, ECS88_3522, ECS88_3526, ECS88_3527, ECS88_3528